arsenate detoxification III (mycothiol) in an organism or community that the file does not name
Subsystem of metacyc_16_0_correct_with_REVERSE (sthiele/pyasp), a genome-scale metabolic model of an organism or community that the file does not name. It holds 3 reactions.
The model file names no subsystems; reactions are grouped by the subsystem or pathway that their identifiers have in BiGG, VMH, KEGG or MetaCyc, so a group may be only a fragment of its pathway.

1. ArsC1 (RXN-11187)
   arsenate: HO4As + mycothiol: C17H30N2O12S -> mycothiol-arsenate conjugate: C17H29N2O15SAs + H2O: H2O  (CCO-CYTOSOL)

2. Mrx1 (RXN-11189)
   mycothiol-arsenate conjugate: C17H29N2O15SAs + a mycoredoxin: -> a mycothiol-mycoredoxin mixed disulfide: + arsenite: H2O3As  (CCO-CYTOSOL)

3. mycothiol:mycothiol-mycoredoxin disulfide mycothiol transferase (RXN-11188)
   a mycothiol-mycoredoxin mixed disulfide: + mycothiol: C17H30N2O12S -> a mycoredoxin: + mycothione: C34H58N4O24S2  (CCO-CYTOSOL)